One subsystem of Anabaena_variabilis_ATCC_29413_net_KBase_model (jackmeersman/ComputationalBiologyResearch), a genome-scale metabolic model of Trichormus variabilis ATCC 29413: 4 reactions and 6 genes.
The model file names no subsystems; reactions are grouped by the subsystem or pathway that their identifiers have in BiGG, VMH, KEGG or MetaCyc, so a group may be only a fragment of its pathway.

1. UDP-N-acetylmuramate:L-alanine ligase (ADP-forming), EC 6.3.2.8
   ATP + L-Alanine + UDP-MurNAc → ADP + Phosphate + H+ + UDP-N-acetylmuramoyl-L-alanine  (cytosol_0)
   Genes: kb|g.472.peg.1216

2. UDP-N-acetylmuramoyl-L-alanine:D-glutamate ligase(ADP-forming), EC 6.3.2.9
   ATP + D-Glutamate + UDP-N-acetylmuramoyl-L-alanine → ADP + Phosphate + H+ + UDP-N-acetylmuramoyl-L-alanyl-D-glutamate  (cytosol_0)
   Genes: kb|g.472.peg.1193

3. glutamate racemase, EC 5.1.1.3
   L-Glutamate ⇌ D-Glutamate  (cytosol_0)
   Genes: ((kb|g.472.peg.2286)) or ((kb|g.472.peg.2538 or kb|g.472.peg.907))

4. D glutamate hydro lyase cyclizing 5 oxo D proline forming, EC 4.2.1.48
   D-Glutamate ⇌ H2O + 5-Oxo-D-proline  (cytosol_0)
   Genes: kb|g.472.peg.1058

Genes: kb|g.472.peg.1058, kb|g.472.peg.1216, kb|g.472.peg.1193, kb|g.472.peg.2286, kb|g.472.peg.2538, kb|g.472.peg.907

Subsystem: D-Glutamine and D-glutamate metabolism